One subsystem of 907262.3 (emmamglass/bacterialvaginosis_interactions), a genome-scale metabolic model of Gardnerella vaginalis 41V: 12 reactions and 10 genes.
The model file names no subsystems; reactions are grouped by the subsystem or pathway that their identifiers have in BiGG, VMH, KEGG or MetaCyc, so a group may be only a fragment of its pathway.
Identifiers like frf:LO80_03075 are KEGG genes, often of other species, which seem to stand in for this genome's matching genes.

- Putrescine + Acetyl-CoA => N-Acetylputrescine + CoA + H+ in the cytosol. Acetyl-Coa:Putrescine N-Acetyltransferase (EC 2.3.1.57), encoded by frf:LO80_03075.
- Ornithine => L-Proline + NH3 in the cytosol. L-Ornithine Ammonia-Lyase (Cyclizing; L-Proline-Forming) (EC 4.3.1.12), encoded by car:cauri_1343.
- L-Proline => D-Proline in the cytosol. Proline Racemase (EC 5.1.1.4), encoded by hdi:HDIA_0807.
- NADP + L-Proline <=> 1-Pyrroline-5-carboxylate + NADPH + 2 H+ in the cytosol. 1-pyrroline-5-carboxylate reductase (EC 1.5.1.2), encoded by gvh:HMPREF9231_0861.
- NAD + L-Proline <=> NADH + 2 H+ + 1-Pyrroline-5-carboxylate in the cytosol. 1-pyrroline-5-carboxylate reductase (EC 1.5.1.2), encoded by gvh:HMPREF9231_0861.
- 4-Guanidinobutanamide + H2O => 4-Guanidinobutanoate + NH3 in the cytosol. 4-Guanidinobutanamide amidohydrolase (EC 3.5.1.4), encoded by lagg:B0E33_10030 or vei:Veis_0353.
- gamma-L-Glutamylputrescine + H2O + O2 => gamma-glutamyl-gamma-butyraldehyde + H2O2 + NH3 in the cytosol. rxn05124 (EC 1.4.3.-, 1.4.3.M3), encoded by bac:BamMC406_5161.
- trans-4-Hydroxy-L-proline + NAD <=> 3-Hydroxy-L-1-pyrroline-5-carboxylate + NADH + 2 H+ in the cytosol. HPROa (EC 1.5.1.2), encoded by gvh:HMPREF9231_0861.
- NADP + trans-4-Hydroxy-L-proline <=> NADPH + 2 H+ + 3-Hydroxy-L-1-pyrroline-5-carboxylate in the cytosol. L-hydroxyproline dehydrogenase (NADP) (EC 1.5.1.2), encoded by gvh:HMPREF9231_0861.
- (2S,4R)-2-amino-4-hydroxypentanedioate + 2-Oxoglutarate <=> (2R)-2-hydroxy-4-oxopentanedioate + L-Glutamate in the cytosol. L-erythro-4-Hydroxyglutamate:2-oxoglutarate aminotransferase (EC 2.6.1.1, 2.6.1.23), encoded by gvh:HMPREF9231_1230.
- ATP + L-Glutamate <=> ADP + L-Glutamyl 5-phosphate in the cytosol. ATP-L-glutamate 5-phosphotransferase (EC 2.7.2.11), encoded by gvg:HMPREF0421_20324.
- L-Glutamyl 5-phosphate + NADPH + H+ => L-Glutamate5-semialdehyde + NADP + Phosphate in the cytosol. Glutamate-5-Semialdehyde Dehydrogenase, Glyoxysome (EC 1.2.1.41), encoded by gvh:HMPREF9231_0705.

Subsystem: Arginine and proline metabolism